One subsystem of AGORA2 Escherichia coli P0304799 3, a genome-scale metabolic model of Escherichia coli P0304799 3, version 2.01: 190 reactions and 31 genes (part 2 of 2).

- CDP-1,2-dianteisoheptadecanoylglycerol (14-methyl-hexadecanoyl, anteiso-C17) + Glycerol 3-phosphate → CMP + proton + Phosphatidylglycerophosphate (14-methyl-hexadecanoyl, anteiso-C17) in the cytosol. anteisoheptadecanoyl-CDPdiacylglycerolsn-glycerol-3-phosphate 3-phosphatidyltransferase (EC 2.7.8.5), encoded by ECP03047993_RS14035 or ECP03047993_RS01935 or ECP03047993_RS11290. MetaNetX MNXR28717.
- Water + Phosphatidylglycerophosphate (14-methyl-hexadecanoyl, anteiso-C17) → Phosphatidylglycerol (14-methyl-hexadecanoyl, anteiso-C17) + hydrogenphosphate in the cytosol. anteisoheptadecanoyl-Phosphatidylglycerophosphate phosphohydrolase (EC 3.1.3.27), encoded by ECP03047993_RS05475 or ECP03047993_RS10760. MetaNetX MNXR28723.
- CDP-1,2-dianteisoheptadecanoylglycerol (14-methyl-hexadecanoyl, anteiso-C17) + L-serine → CMP + proton + Phosphatidylserine (14-methyl-hexadecanoyl, anteiso-C17) in the cytosol. anteisoheptadecanoyl-CDPdiacylglycerol-serine O-phosphatidyltransferase (EC 2.7.8.8), encoded by ECP03047993_RS17230. MetaNetX MNXR28684.
- proton + Phosphatidylserine (14-methyl-hexadecanoyl, anteiso-C17) → Carbon dioxide + Phosphatidylethanolamine (14-methyl-hexadecanoyl, anteiso-C17) in the cytosol. anteisoheptadecanoyl-phosphatidylserine decarboxylase (EC 4.1.1.65), encoded by ECP03047993_RS26430. MetaNetX MNXR28690.
- Glycerol 3-phosphate + proton + fa1coa,Iso-C14:0 CoA Isotetradecanoyl-CoA → 1-isotetradecanoyl-sn-glycerol 3-phosphate (12-methyl-tridecanoyl, iso-C14) + Coenzyme A in the cytosol. isotetradecanoyl-glycerol-3-phosphate O-acyltransferase (EC 2.3.1.15), encoded by ECP03047993_RS25765 or (ECP03047993_RS20625 and ECP03047993_RS09535). MetaNetX MNXR28664.
- 1-isotetradecanoyl-sn-glycerol 3-phosphate (12-methyl-tridecanoyl, iso-C14) + fa1coa,Iso-C14:0 CoA Isotetradecanoyl-CoA → Coenzyme A + proton + 1,2-diisotetradecanoyl-sn-glycerol 3-phosphate (12-methyl-tridecanoyl, iso-C14) in the cytosol. isotetradecanoyl-1-acylglycerol-3-phosphate O-acyltransferase (EC 2.3.1.51), encoded by ECP03047993_RS01925 or ECP03047993_RS20385. MetaNetX MNXR28673.
- CTP + proton + 1,2-diisotetradecanoyl-sn-glycerol 3-phosphate (12-methyl-tridecanoyl, iso-C14) → CDP-1,2-diisotetradecanoylglycerol (12-methyl-tridecanoyl, iso-C14) + Diphosphate in the cytosol. isotetradecanoyl-phosphatidate cytidylyltransferase (EC 2.7.7.41), encoded by ECP03047993_RS11295 or ECP03047993_RS01930 or ECP03047993_RS04045. MetaNetX MNXR80503.
- CDP-1,2-diisotetradecanoylglycerol (12-methyl-tridecanoyl, iso-C14) + Glycerol 3-phosphate → CMP + proton + Phosphatidylglycerophosphate (12-methyltridecanoyl, iso-C14) in the cytosol. isotetradecanoyl-CDPdiacylglycerolsn-glycerol-3-phosphate 3-phosphatidyltransferase (EC 2.7.8.5), encoded by ECP03047993_RS14035 or ECP03047993_RS11290 or ECP03047993_RS01935. MetaNetX MNXR28718.
- Water + Phosphatidylglycerophosphate (12-methyltridecanoyl, iso-C14) → Phosphatidylglycerol (12-methyltridecanoyl, iso-C14) + hydrogenphosphate in the cytosol. isotetradecanoyl-Phosphatidylglycerophosphate phosphohydrolase (EC 3.1.3.27), encoded by ECP03047993_RS05475 or ECP03047993_RS10760. MetaNetX MNXR28724.
- CDP-1,2-diisotetradecanoylglycerol (12-methyl-tridecanoyl, iso-C14) + L-serine → CMP + proton + Phosphatidylserine (12-methyl-tridecanoyl, iso-C14) in the cytosol. isotetradecanoyl-CDPdiacylglycerol-serine O-phosphatidyltransferase (EC 2.7.8.8), encoded by ECP03047993_RS17230. MetaNetX MNXR28685.
- proton + Phosphatidylserine (12-methyl-tridecanoyl, iso-C14) → Carbon dioxide + Phosphatidylethanolamine (12-methyl-tridecanoyl, iso-C14) in the cytosol. isotetradecanoyl-phosphatidylserine decarboxylase (EC 4.1.1.65), encoded by ECP03047993_RS26430. MetaNetX MNXR28691.
- Glycerol 3-phosphate + proton + fa3coa,Iso-C15:0 CoA Isopentadecanoyl-CoA → 1-isopentadecanoyl-sn-glycerol 3-phosphate (13-methyl-tetradecanoyl, iso-C15) + Coenzyme A in the cytosol. isopentadecanoyl-glycerol-3-phosphate O-acyltransferase (EC 2.3.1.15), encoded by ECP03047993_RS25765 or (ECP03047993_RS20625 and ECP03047993_RS09535). MetaNetX MNXR28665.
- 1-isopentadecanoyl-sn-glycerol 3-phosphate (13-methyl-tetradecanoyl, iso-C15) + fa3coa,Iso-C15:0 CoA Isopentadecanoyl-CoA → Coenzyme A + proton + 1,2-diisopentadecanoyl-sn-glycerol 3-phosphate (13-methyl-tetradecanoyl, iso-C15) in the cytosol. isopentadecanoyl-1-acylglycerol-3-phosphate O-acyltransferase (EC 2.3.1.51), encoded by ECP03047993_RS20385 or ECP03047993_RS01925. MetaNetX MNXR28674.
- CTP + proton + 1,2-diisopentadecanoyl-sn-glycerol 3-phosphate (13-methyl-tetradecanoyl, iso-C15) → CDP-1,2-diisopentadecanoylglycerol (13-methyl-tetradecanoyl, iso-C15) + Diphosphate in the cytosol. isopentadecanoyl-phosphatidate cytidylyltransferase (EC 2.7.7.41), encoded by ECP03047993_RS11295 or ECP03047993_RS01930 or ECP03047993_RS04045. MetaNetX MNXR80504.
- CDP-1,2-diisopentadecanoylglycerol (13-methyl-tetradecanoyl, iso-C15) + Glycerol 3-phosphate → CMP + proton + Phosphatidylglycerophosphate (13-methyltetradecanoyl, iso-C15) in the cytosol. isopentadecanoyl-CDPdiacylglycerolsn-glycerol-3-phosphate 3-phosphatidyltransferase (EC 2.7.8.5), encoded by ECP03047993_RS14035 or ECP03047993_RS11290 or ECP03047993_RS01935. MetaNetX MNXR28719.
- Water + Phosphatidylglycerophosphate (13-methyltetradecanoyl, iso-C15) → Phosphatidylglycerol (13-methyltetradecanoyl, iso-C15) + hydrogenphosphate in the cytosol. isopentadecanoyl-Phosphatidylglycerophosphate phosphohydrolase (EC 3.1.3.27), encoded by ECP03047993_RS05475 or ECP03047993_RS10760. MetaNetX MNXR28725.
- CDP-1,2-diisopentadecanoylglycerol (13-methyl-tetradecanoyl, iso-C15) + L-serine → CMP + proton + Phosphatidylserine (13-methyl-tetradecanoyl, iso-C15) in the cytosol. isopentadecanoyl-CDPdiacylglycerol-serine O-phosphatidyltransferase (EC 2.7.8.8), encoded by ECP03047993_RS17230. MetaNetX MNXR28686.
- proton + Phosphatidylserine (13-methyl-tetradecanoyl, iso-C15) → Carbon dioxide + Phosphatidylethanolamine (13-methyl-tetradecanoyl, iso-C15) in the cytosol. isopentadecanoyl-phosphatidylserine decarboxylase (EC 4.1.1.65), encoded by ECP03047993_RS26430. MetaNetX MNXR28692.
- Glycerol 3-phosphate + proton + fa6coa,Iso-C16:0 CoA Isohexadecanoyl-CoA → 1-isohexadecanoyl-sn-glycerol 3-phosphate (14-methyl-pentadecanoyl, iso-C16) + Coenzyme A in the cytosol. isohexadecanoyl-glycerol-3-phosphate O-acyltransferase (EC 2.3.1.15), encoded by ECP03047993_RS25765 or (ECP03047993_RS20625 and ECP03047993_RS09535). MetaNetX MNXR28667.
- 1-isohexadecanoyl-sn-glycerol 3-phosphate (14-methyl-pentadecanoyl, iso-C16) + fa6coa,Iso-C16:0 CoA Isohexadecanoyl-CoA → Coenzyme A + proton + 1,2-diisohexadecanoyl-sn-glycerol 3-phosphate (14-methyl-pentadecanoyl, iso-C16) in the cytosol. isohexadecanoyl-1-acylglycerol-3-phosphate O-acyltransferase (EC 2.3.1.51), encoded by ECP03047993_RS20385 or ECP03047993_RS01925. MetaNetX MNXR28676.
- CTP + proton + 1,2-diisohexadecanoyl-sn-glycerol 3-phosphate (14-methyl-pentadecanoyl, iso-C16) → CDP-1,2-diisohexadecanoylglycerol (14-methyl-pentadecanoyl, iso-C16) + Diphosphate in the cytosol. isohexadecanoyl-phosphatidate cytidylyltransferase (EC 2.7.7.41), encoded by ECP03047993_RS11295 or ECP03047993_RS01930 or ECP03047993_RS04045. MetaNetX MNXR80506.
- CDP-1,2-diisohexadecanoylglycerol (14-methyl-pentadecanoyl, iso-C16) + Glycerol 3-phosphate → CMP + proton + Phosphatidylglycerophosphate (14-methylpentadecanoyl, iso-C16) in the cytosol. isohexadecanoyl-CDPdiacylglycerolsn-glycerol-3-phosphate 3-phosphatidyltransferase (EC 2.7.8.5), encoded by ECP03047993_RS11290 or ECP03047993_RS01935 or ECP03047993_RS14035. MetaNetX MNXR28721.
- Water + Phosphatidylglycerophosphate (14-methylpentadecanoyl, iso-C16) → Phosphatidylglycerol (14-methylpentadecanoyl, iso-C16) + hydrogenphosphate in the cytosol. isohexadecanoyl-Phosphatidylglycerophosphate phosphohydrolase (EC 3.1.3.27), encoded by ECP03047993_RS05475 or ECP03047993_RS10760. MetaNetX MNXR28727.
- CDP-1,2-diisohexadecanoylglycerol (14-methyl-pentadecanoyl, iso-C16) + L-serine → CMP + proton + Phosphatidylserine (14-methyl-pentadecanoyl, iso-C16) in the cytosol. isohexadecanoyl-CDPdiacylglycerol-serine O-phosphatidyltransferase (EC 2.7.8.8), encoded by ECP03047993_RS17230. MetaNetX MNXR28688.
- proton + Phosphatidylserine (14-methyl-pentadecanoyl, iso-C16) → Carbon dioxide + Phosphatidylethanolamine (14-methyl-pentadecanoyl, iso-C16) in the cytosol. isohexadecanoyl-phosphatidylserine decarboxylase (EC 4.1.1.65), encoded by ECP03047993_RS26430. MetaNetX MNXR28694.
- Glycerol 3-phosphate + fa11coa, Iso-C17:0 CoA Isoheptadecanoyl-CoA → 1-isoheptadecanoyl-sn-glycerol 3-phosphate (15-methyl-hexadecanoyl, iso-C17) + Coenzyme A in the cytosol. isoheptadecanoyl-glycerol-3-phosphate O-acyltransferase (EC 2.3.1.15), encoded by ECP03047993_RS25765 or (ECP03047993_RS09535 and ECP03047993_RS20625). MetaNetX MNXR28662.
- 1-isoheptadecanoyl-sn-glycerol 3-phosphate (15-methyl-hexadecanoyl, iso-C17) + fa11coa, Iso-C17:0 CoA Isoheptadecanoyl-CoA → Coenzyme A + 1,2-diisoheptadecanoyl-sn-glycerol 3-phosphate (15-methyl-hexadecanoyl, iso-C17) in the cytosol. isoheptadecanoyl-1-acylglycerol-3-phosphate O-acyltransferase (EC 2.3.1.51), encoded by ECP03047993_RS20385 or ECP03047993_RS01925. MetaNetX MNXR28672.
- CTP + proton + 1,2-diisoheptadecanoyl-sn-glycerol 3-phosphate (15-methyl-hexadecanoyl, iso-C17) → CDP-1,2-diisoheptadecanoylglycerol (15-methyl-hexadecanoyl, iso-C17) + Diphosphate in the cytosol. isoheptadecanoyl-phosphatidate cytidylyltransferase (EC 2.7.7.41), encoded by ECP03047993_RS01930 or ECP03047993_RS04045 or ECP03047993_RS11295. MetaNetX MNXR80501.
- CDP-1,2-diisoheptadecanoylglycerol (15-methyl-hexadecanoyl, iso-C17) + Glycerol 3-phosphate → CMP + proton + Phosphatidylglycerophosphate (15-methyl-hexadecanoyl, iso-C17) in the cytosol. isoheptadecanoyl-CDPdiacylglycerolsn-glycerol-3-phosphate 3-phosphatidyltransferase (EC 2.7.8.5), encoded by ECP03047993_RS11290 or ECP03047993_RS01935 or ECP03047993_RS14035. MetaNetX MNXR28716.
- Water + Phosphatidylglycerophosphate (15-methyl-hexadecanoyl, iso-C17) → Phosphatidylglycerol (15-methyl-hexadecanoyl, iso-C17) + hydrogenphosphate in the cytosol. isoheptadecanoyl-Phosphatidylglycerophosphate phosphohydrolase (EC 3.1.3.27), encoded by ECP03047993_RS05475 or ECP03047993_RS10760. MetaNetX MNXR28722.
- CDP-1,2-diisoheptadecanoylglycerol (15-methyl-hexadecanoyl, iso-C17) + L-serine → CMP + proton + Phosphatidylserine (15-methyl-hexadecanoyl, iso-C17) in the cytosol. isoheptadecanoyl-CDPdiacylglycerol-serine O-phosphatidyltransferase (EC 2.7.8.8), encoded by ECP03047993_RS17230. MetaNetX MNXR28683.
- proton + Phosphatidylserine (15-methyl-hexadecanoyl, iso-C17) → Carbon dioxide + Phosphatidylethanolamine (15-methyl-hexadecanoyl, iso-C17) in the cytosol. isoheptadecanoyl-phosphatidylserine decarboxylase (EC 4.1.1.65), encoded by ECP03047993_RS26430. MetaNetX MNXR28689.
- Glycerol 3-phosphate + Nicotinamide adenine dinucleotide ⇌ Dihydroxyacetone phosphate + proton + Nicotinamide adenine dinucleotide - reduced in the cytosol. Glycerol-3-Phosphate Dehydrogenase (NAD) (EC 1.1.1.94), encoded by ECP03047993_RS23320. MetaNetX MNXR2438.
- Dihydroxyacetone phosphate + Water → glycerone + hydrogenphosphate in the cytosol. Alkaline Phosphatase (EC 3.1.3.1), encoded by ECP03047993_RS05295. MetaNetX MNXR662.
- Glycerol 3-phosphate + Nicotinamide adenine dinucleotide phosphate → Dihydroxyacetone phosphate + proton + Nicotinamide adenine dinucleotide phosphate - reduced in the cytosol. glycerol-3-phosphate dehydrogenase (NADP) (EC 1.1.1.94), encoded by ECP03047993_RS23320. Rhea 11099; KEGG R00844; MetaNetX MNXR99877.
- Glycerol 3-phosphate + Ubiquinone-8 → Dihydroxyacetone phosphate + Ubiquinol-8 in the cytosol. glycerol-3-phosphate dehydrogenase (ubiquinone-8) (EC 1.1.99.5), encoded by ECP03047993_RS22260 or (ECP03047993_RS15655 and ECP03047993_RS15650). MetaNetX MNXR69074.
- Glycerol 3-phosphate + Menaquinone 8 → Dihydroxyacetone phosphate + Menaquinol 8 in the cytosol. glycerol-3-phosphate dehydrogenase (menaquinone-8) (EC 1.1.99.5), encoded by ECP03047993_RS22260 or (ECP03047993_RS15650 and ECP03047993_RS15655). MetaNetX MNXR26706.
- 2-Demethylmenaquinone 8 + Glycerol 3-phosphate → 2-Demethylmenaquinol 8 + Dihydroxyacetone phosphate in the cytosol. glycerol-3-phosphate dehydrogenase (demethylmenaquinone-8) (EC 1.1.99.5), encoded by ECP03047993_RS22260 or (ECP03047993_RS15650 and ECP03047993_RS15655). MetaNetX MNXR69075.
- Flavin adenine dinucleotide oxidized + Glycerol 3-phosphate → Dihydroxyacetone phosphate + Flavin adenine dinucleotide reduced in the cytosol. glycerol 3 phosphate dehydrogenase FAD irreversible, encoded by ECP03047993_RS15655 or ECP03047993_RS22260 or ECP03047993_RS15650.
- CDP-1,2-ditetradecanoylglycerol + L-serine → CMP + proton + phosphatidylserine (ditetradecanoyl, n-C14:0) in the cytosol. Phosphatidylserine syntase (n-C14:0) (EC 2.7.8.8), encoded by ECP03047993_RS17230. MetaNetX MNXR69813.
- proton + phosphatidylserine (ditetradecanoyl, n-C14:0) → Carbon dioxide + phosphatidylethanolamine (ditetradecanoyl, n-C14:0) in the cytosol. Phosphatidylserine decarboxylase (n-C14:0) (EC 4.1.1.65), encoded by ECP03047993_RS26430. MetaNetX MNXR69802.
- ATP + Coenzyme A + Pimelate → AMP + Pimeloyl-CoA + Diphosphate in the cytosol. 6-carboxyhexanoate-CoA ligase (EC 6.2.1.14), no gene assigned. MetaNetX MNXR1141.
- 1,2-Diacyl-sn-glycerol (didodecanoyl, n-C12:0) + ATP → ADP + proton + 1,2-didodecanoyl-sn-glycerol 3-phosphate in the cytosol. diacylglycerol kinase (n-C12:0) (EC 2.7.1.107), encoded by ECP03047993_RS25770. MetaNetX MNXR94179.
- 1,2-Diacyl-sn-glycerol (ditetradecanoyl, n-C14:0) + ATP → ADP + proton + 1,2-ditetradecanoyl-sn-glycerol 3-phosphate in the cytosol. diacylglycerol kinase (n-C14:0) (EC 2.7.1.107), encoded by ECP03047993_RS25770. MetaNetX MNXR94180.
- 1,2-Diacyl-sn-glycerol (ditetradec-7-enoyl, n-C14:1) + ATP → ADP + proton + 1,2-ditetradec-7-enoyl-sn-glycerol 3-phosphate in the cytosol. diacylglycerol kinase (n-C14:1) (EC 2.7.1.107), encoded by ECP03047993_RS25770. MetaNetX MNXR94181.
- 1,2-Diacyl-sn-glycerol (dihexadecanoyl, n-C16:0) + ATP → ADP + proton + 1,2-dihexadecanoyl-sn-glycerol 3-phosphate in the cytosol. diacylglycerol kinase (n-C16:0) (EC 2.7.1.107), encoded by ECP03047993_RS25770. MetaNetX MNXR82117.
- 1,2-Diacyl-sn-glycerol (dihexadec-9-enoyl, n-C16:1) + ATP → ADP + proton + 1,2-dihexadec-9-enoyl-sn-glycerol 3-phosphate in the cytosol. diacylglycerol kinase (n-C16:1) (EC 2.7.1.107), encoded by ECP03047993_RS25770. MetaNetX MNXR94182.
- 1,2-Diacyl-sn-glycerol (dioctadecanoyl, n-C18:0) + ATP → ADP + proton + 1,2-dioctadecanoyl-sn-glycerol 3-phosphate in the cytosol. diacylglycerol kinase (n-C18:0) (EC 2.7.1.107), encoded by ECP03047993_RS25770. MetaNetX MNXR94183.
- 1,2-Diacyl-sn-glycerol (dioctadec-11-enoyl, n-C18:1) + ATP → ADP + proton + 1,2-dioctadec-11-enoyl-sn-glycerol 3-phosphate in the cytosol. diacylglycerol kinase (n-C18:1) (EC 2.7.1.107), encoded by ECP03047993_RS25770. MetaNetX MNXR94184.
- sn-Glycero-3-phosphocholine + Water → Choline + Glycerol 3-phosphate + proton in the cytosol. Glycerophosphodiester Phosphodiesterase (Glycerophosphocholine) (EC 3.1.4.2, 3.1.4.46), encoded by ECP03047993_RS22370 or ECP03047993_RS15640. Rhea 16064; KEGG R01030; MetaNetX MNXR100410.
- 1,2-Dianteisoheptadecanoyl-sn-glycerol + ATP → ADP + proton + 1,2-dianteisoheptadecanoyl-sn-glycerol 3-phosphate (14-methyl-hexadecanoyl, anteiso-C17) in the cytosol. anteisoheptadecanoyl-Diacylglycerol kinase (EC 2.7.1.107), encoded by ECP03047993_RS25770. MetaNetX MNXR28711.
- 1,2-Dianteisopentadecanoyl-sn-glycerol + ATP → ADP + proton + 1,2-dianteisopentadecanoyl-sn-glycerol 3-phosphate (12-methyl-tetradecanoyl, anteiso-C15) in the cytosol. anteisopentadecanoyl-Diacylglycerol kinase (EC 2.7.1.107), encoded by ECP03047993_RS25770. MetaNetX MNXR28714.
- 1,2-Diisoheptadecanoyl-sn-glycerol + ATP → ADP + proton + 1,2-diisoheptadecanoyl-sn-glycerol 3-phosphate (15-methyl-hexadecanoyl, iso-C17) in the cytosol. isoheptadecanoyl-Diacylglycerol kinase (EC 2.7.1.107), encoded by ECP03047993_RS25770. MetaNetX MNXR28710.
- 1,2-Diisohexadecanoyl-sn-glycerol + ATP → ADP + proton + 1,2-diisohexadecanoyl-sn-glycerol 3-phosphate (14-methyl-pentadecanoyl, iso-C16) in the cytosol. isohexadecanoyl-Diacylglycerol kinase (EC 2.7.1.107), encoded by ECP03047993_RS25770. MetaNetX MNXR28715.
- 1,2-Diisopentadecanoyl-sn-glycerol + ATP → ADP + proton + 1,2-diisopentadecanoyl-sn-glycerol 3-phosphate (13-methyl-tetradecanoyl, iso-C15) in the cytosol. isopentadecanoyl-Diacylglycerol kinase (EC 2.7.1.107), encoded by ECP03047993_RS25770. MetaNetX MNXR28713.
- 1,2-Diisotetradecanoyl-sn-glycerol + ATP → ADP + proton + 1,2-diisotetradecanoyl-sn-glycerol 3-phosphate (12-methyl-tridecanoyl, iso-C14) in the cytosol. isotetradecanoyl-Diacylglycerol kinase (EC 2.7.1.107), encoded by ECP03047993_RS25770. MetaNetX MNXR28712.
- 1-Acyl-sn-glycero-3-phosphoethanolamine (n-C12:0) + Water → laurate + sn-Glycero-3-phosphoethanolamine + proton in the cytosol. Lysophospholipase L1 (2-acylglycerophosphoethanolamine, n-C12:0) (EC 3.1.1.5), encoded by ECP03047993_RS24550. MetaNetX MNXR94194.
- sn-Glycero-3-phosphoethanolamine + Water → Ethanolamine + Glycerol 3-phosphate + proton in the cytosol. Glycerophosphodiester phosphodiesterase (Glycerophosphoethanolamine) (EC 3.1.4.46), encoded by ECP03047993_RS22370 or ECP03047993_RS15640. MetaNetX MNXR2803.
- 1-Acyl-sn-glycero-3-phosphoethanolamine (n-C14:0) + Water → sn-Glycero-3-phosphoethanolamine + proton + tetradecanoate (n-C14:0) in the cytosol. Lysophospholipase L1 (2-acylglycerophosphoethanolamine, n-C14:0) (EC 3.1.1.5), encoded by ECP03047993_RS24550. MetaNetX MNXR3277.
- 1-Acyl-sn-glycero-3-phosphoethanolamine (n-C14:1) + Water → sn-Glycero-3-phosphoethanolamine + proton + tetradecenoate (n-C14:1) in the cytosol. Lysophospholipase L1 (2-acylglycerophosphoethanolamine, n-C14:1) (EC 3.1.1.5), encoded by ECP03047993_RS24550. MetaNetX MNXR94195.
- 1-Acyl-sn-glycero-3-phosphoethanolamine (n-C16:0) + Water → sn-Glycero-3-phosphoethanolamine + proton + Hexadecanoate (n-C16:0) in the cytosol. Lysophospholipase L1 (2-acylglycerophosphoethanolamine, n-C16:0) (EC 3.1.1.5), encoded by ECP03047993_RS24550. MetaNetX MNXR3279.
- 1-Acyl-sn-glycero-3-phosphoethanolamine (n-C16:1) + Water → sn-Glycero-3-phosphoethanolamine + proton + Hexadecenoate (n-C16:1) in the cytosol. Lysophospholipase L1 (2-acylglycerophosphoethanolamine, n-C16:1) (EC 3.1.1.5), encoded by ECP03047993_RS24550. MetaNetX MNXR94196.
- 1-Acyl-sn-glycero-3-phosphoethanolamine (n-C18:0) + Water → sn-Glycero-3-phosphoethanolamine + proton + octadecanoate (n-C18:0) in the cytosol. Lysophospholipase L1 (2-acylglycerophosphoethanolamine, n-C18:0) (EC 3.1.1.5), encoded by ECP03047993_RS24550. MetaNetX MNXR80382.
- 1-Acyl-sn-glycero-3-phosphoethanolamine (n-C18:1) + Water → sn-Glycero-3-phosphoethanolamine + proton + octadecenoate (n-C18:1) in the cytosol. Lysophospholipase L1 (2-acylglycerophosphoethanolamine, n-C18:1) (EC 3.1.1.5), encoded by ECP03047993_RS24550. MetaNetX MNXR80383.
- 1-Acyl-sn-glycero-3-phosphoglycerol (n-C12:0) + Water → laurate + Glycerophosphoglycerol + proton in the cytosol. Lysophospholipase L1 (2-acylglycerophosphoglycerol, n-C12:0) (EC 3.1.1.5), encoded by ECP03047993_RS24550. MetaNetX MNXR94197.
- Glycerophosphoglycerol + Water → Glycerol 3-phosphate + Glycerol + proton in the cytosol. Glycerophosphodiester phosphodiesterase (Glycerophosphoglycerol) (EC 3.1.4.46), encoded by ECP03047993_RS22370 or ECP03047993_RS15640. MetaNetX MNXR69183.
- 1-Acyl-sn-glycero-3-phosphoglycerol (n-C14:0) + Water → Glycerophosphoglycerol + proton + tetradecanoate (n-C14:0) in the cytosol. Lysophospholipase L1 (2-acylglycerophosphoglycerol, n-C14:0) (EC 3.1.1.5), encoded by ECP03047993_RS24550. MetaNetX MNXR94198.
- 1-Acyl-sn-glycero-3-phosphoglycerol (n-C14:1) + Water → Glycerophosphoglycerol + proton + tetradecenoate (n-C14:1) in the cytosol. Lysophospholipase L1 (2-acylglycerophosphoglycerol, n-C14:1) (EC 3.1.1.5), encoded by ECP03047993_RS24550. MetaNetX MNXR94199.
- 1-Acyl-sn-glycero-3-phosphoglycerol (n-C16:0) + Water → Glycerophosphoglycerol + proton + Hexadecanoate (n-C16:0) in the cytosol. Lysophospholipase L1 (2-acylglycerophosphoglycerol, n-C16:0) (EC 3.1.1.5), encoded by ECP03047993_RS24550. MetaNetX MNXR94200.
- 1-Acyl-sn-glycero-3-phosphoglycerol (n-C16:1) + Water → Glycerophosphoglycerol + proton + Hexadecenoate (n-C16:1) in the cytosol. Lysophospholipase L1 (2-acylglycerophosphoglycerol, n-C16:1) (EC 3.1.1.5), encoded by ECP03047993_RS24550. MetaNetX MNXR94201.
- 1-Acyl-sn-glycero-3-phosphoglycerol (n-C18:0) + Water → Glycerophosphoglycerol + proton + octadecanoate (n-C18:0) in the cytosol. Lysophospholipase L1 (2-acylglycerophosphoglycerol, n-C18:0) (EC 3.1.1.5), encoded by ECP03047993_RS24550. MetaNetX MNXR94202.
- 1-Acyl-sn-glycero-3-phosphoglycerol (n-C18:1) + Water → Glycerophosphoglycerol + proton + octadecenoate (n-C18:1) in the cytosol. Lysophospholipase L1 (2-acylglycerophosphoglycerol, n-C18:1) (EC 3.1.1.5), encoded by ECP03047993_RS24550. MetaNetX MNXR69346.
- 2-dodecanoyl-sn-glycerol 3-phosphate + Water → laurate + Glycerol 3-phosphate + 2 proton in the cytosol. Lysophospholipase L2 (2-acylglycerophosphotidate, n-C12:0) (EC 3.1.1.5), encoded by ECP03047993_RS24550. MetaNetX MNXR69347.
- 2-tetradecanoyl-sn-glycerol 3-phosphate + Water → Glycerol 3-phosphate + 2 proton + tetradecanoate (n-C14:0) in the cytosol. Lysophospholipase L2 (2-acylglycerophosphotidate, n-C14:0) (EC 3.1.1.5), encoded by ECP03047993_RS24550. MetaNetX MNXR69348.
- 2-tetradec-7-enoyl-sn-glycerol 3-phosphate + Water → Glycerol 3-phosphate + 2 proton + tetradecenoate (n-C14:1) in the cytosol. Lysophospholipase L2 (2-acylglycerophosphotidate, n-C14:1) (EC 3.1.1.5), encoded by ECP03047993_RS24550. MetaNetX MNXR69349.
- 2-hexadecanoyl-sn-glycerol 3-phosphate + Water → Glycerol 3-phosphate + 2 proton + Hexadecanoate (n-C16:0) in the cytosol. Lysophospholipase L2 (2-acylglycerophosphotidate, n-C16:0) (EC 3.1.1.5), encoded by ECP03047993_RS24550. MetaNetX MNXR83224.
- 2-hexadec-9-enoyl-sn-glycerol 3-phosphate + Water → Glycerol 3-phosphate + 2 proton + Hexadecenoate (n-C16:1) in the cytosol. Lysophospholipase L2 (2-acylglycerophosphotidate, n-C16:1) (EC 3.1.1.5), encoded by ECP03047993_RS24550. MetaNetX MNXR80385.
- 2-octadecanoyl-sn-glycerol 3-phosphate + Water → Glycerol 3-phosphate + 2 proton + octadecanoate (n-C18:0) in the cytosol. Lysophospholipase L2 (2-acylglycerophosphotidate, n-C18:0) (EC 3.1.1.5), encoded by ECP03047993_RS24550. MetaNetX MNXR83225.
- 2-octadec-11-enoyl-sn-glycerol 3-phosphate + Water → Glycerol 3-phosphate + 2 proton + octadecenoate (n-C18:1) in the cytosol. Lysophospholipase L2 (2-acylglycerophosphotidate, n-C18:1) (EC 3.1.1.5), encoded by ECP03047993_RS24550. MetaNetX MNXR69352.
- 2-Acyl-sn-glycero-3-phosphoethanolamine (n-C12:0) + Water → laurate + sn-Glycero-3-phosphoethanolamine + proton in the cytosol. Lysophospholipase L2 (2-acylglycerophosphoethanolamine, n-C12:0) (EC 3.1.1.5), encoded by ECP03047993_RS24550. MetaNetX MNXR94217.
- 2-Acyl-sn-glycero-3-phosphoethanolamine (n-C14:0) + Water → sn-Glycero-3-phosphoethanolamine + proton + tetradecanoate (n-C14:0) in the cytosol. Lysophospholipase L2 (2-acylglycerophosphoethanolamine, n-C14:0) (EC 3.1.1.5), encoded by ECP03047993_RS24550. MetaNetX MNXR3312.
- 2-Acyl-sn-glycero-3-phosphoethanolamine (n-C14:1) + Water → sn-Glycero-3-phosphoethanolamine + proton + tetradecenoate (n-C14:1) in the cytosol. Lysophospholipase L2 (2-acylglycerophosphoethanolamine, n-C14:1) (EC 3.1.1.5), encoded by ECP03047993_RS24550. MetaNetX MNXR94218.
- 2-Acyl-sn-glycero-3-phosphoethanolamine (n-C16:0) + Water → sn-Glycero-3-phosphoethanolamine + proton + Hexadecanoate (n-C16:0) in the cytosol. Lysophospholipase L2 (2-acylglycerophosphoethanolamine, n-C16:0) (EC 3.1.1.5), encoded by ECP03047993_RS24550. MetaNetX MNXR69370.
- 2-Acyl-sn-glycero-3-phosphoethanolamine (n-C16:1) + Water → sn-Glycero-3-phosphoethanolamine + proton + Hexadecenoate (n-C16:1) in the cytosol. Lysophospholipase L2 (2-acylglycerophosphoethanolamine, n-C16:1) (EC 3.1.1.5), encoded by ECP03047993_RS24550. MetaNetX MNXR94219.
- 2-Acyl-sn-glycero-3-phosphoethanolamine (n-C18:0) + Water → sn-Glycero-3-phosphoethanolamine + proton + octadecanoate (n-C18:0) in the cytosol. Lysophospholipase L2 (2-acylglycerophosphoethanolamine, n-C18:0) (EC 3.1.1.5), encoded by ECP03047993_RS24550. MetaNetX MNXR69371.
- 2-Acyl-sn-glycero-3-phosphoethanolamine (n-C18:1) + Water → sn-Glycero-3-phosphoethanolamine + proton + octadecenoate (n-C18:1) in the cytosol. Lysophospholipase L2 (2-acylglycerophosphoethanolamine, n-C18:1) (EC 3.1.1.5), encoded by ECP03047993_RS24550. MetaNetX MNXR94220.
- 2-Acyl-sn-glycero-3-phosphoglycerol (n-C12:0) + Water → laurate + Glycerophosphoglycerol + proton in the cytosol. Lysophospholipase L2 (2-acylglycerophosphoglycerol, n-C12:0) (EC 3.1.1.5), encoded by ECP03047993_RS24550. MetaNetX MNXR94221.
- 2-Acyl-sn-glycero-3-phosphoglycerol (n-C14:0) + Water → Glycerophosphoglycerol + proton + tetradecanoate (n-C14:0) in the cytosol. Lysophospholipase L2 (2-acylglycerophosphoglycerol, n-C14:0) (EC 3.1.1.5), encoded by ECP03047993_RS24550. MetaNetX MNXR94222.
- 2-Acyl-sn-glycero-3-phosphoglycerol (n-C14:1) + Water → Glycerophosphoglycerol + proton + tetradecenoate (n-C14:1) in the cytosol. Lysophospholipase L2 (2-acylglycerophosphoglycerol, n-C14:1) (EC 3.1.1.5), encoded by ECP03047993_RS24550. MetaNetX MNXR94223.
- 2-Acyl-sn-glycero-3-phosphoglycerol (n-C16:0) + Water → Glycerophosphoglycerol + proton + Hexadecanoate (n-C16:0) in the cytosol. Lysophospholipase L2 (2-acylglycerophosphoglycerol, n-C16:0) (EC 3.1.1.5), encoded by ECP03047993_RS24550. MetaNetX MNXR94224.
- 2-Acyl-sn-glycero-3-phosphoglycerol (n-C16:1) + Water → Glycerophosphoglycerol + proton + Hexadecenoate (n-C16:1) in the cytosol. Lysophospholipase L2 (2-acylglycerophosphoglycerol, n-C16:1) (EC 3.1.1.5), encoded by ECP03047993_RS24550. MetaNetX MNXR94225.
- 2-Acyl-sn-glycero-3-phosphoglycerol (n-C18:0) + Water → Glycerophosphoglycerol + proton + octadecanoate (n-C18:0) in the cytosol. Lysophospholipase L2 (2-acylglycerophosphoglycerol, n-C18:0) (EC 3.1.1.5), encoded by ECP03047993_RS24550. MetaNetX MNXR94226.
- 2-Acyl-sn-glycero-3-phosphoglycerol (n-C18:1) + Water → Glycerophosphoglycerol + proton + octadecenoate (n-C18:1) in the cytosol. Lysophospholipase L2 (2-acylglycerophosphoglycerol, n-C18:1) (EC 3.1.1.5), encoded by ECP03047993_RS24550. MetaNetX MNXR94227.

Subsystem: Glycerophospholipid metabolism